A KEGG organism pathway
Organism: Adlercreutzia equolifaciens (Prokaryotes > Bacteria > Actinomycetota > Adlercreutzia)
The steps and any description are KEGG's general ones. This genome's genes are matched to them by orthology.

[Reaction sequence 1]
1) Pyruvate => (S)-2-Acetolactate. (S)-2-Acetolactate + CO2 <=> 2 Pyruvate (R00226, EC 2.2.1.6). Catalysed by acetolactate synthase I/II/III large subunit: AEQU_1130; acetolactate synthase I/III small subunit: AEQU_1129.
2) (S)-2-Acetolactate <=> 3-Hydroxy-3-methyl-2-oxobutanoic acid (R05071, EC 1.1.1.86). Catalysed by ketol-acid reductoisomerase: AEQU_1128.
3) 3-Hydroxy-3-methyl-2-oxobutanoic acid => (R)-2,3-Dihydroxy-3-methylbutanoate. (R)-2,3-Dihydroxy-3-methylbutanoate + NADP+ <=> 3-Hydroxy-3-methyl-2-oxobutanoic acid + NADPH + H+ (R04440, EC 1.1.1.86). Catalysed by ketol-acid reductoisomerase: AEQU_1128.
- Alternative to steps 2-3: (S)-2-Acetolactate => (R)-2,3-Dihydroxy-3-methylbutanoate. (R)-2,3-Dihydroxy-3-methylbutanoate + NADP+ <=> (S)-2-Acetolactate + NADPH + H+ (R04439, EC 1.1.1.86). Catalysed by ketol-acid reductoisomerase: AEQU_1128.
4) (R)-2,3-Dihydroxy-3-methylbutanoate => 3-Methyl-2-oxobutanoic acid. (R)-2,3-Dihydroxy-3-methylbutanoate <=> 3-Methyl-2-oxobutanoic acid + H2O (R04441, EC 4.2.1.9). Catalysed by dihydroxy-acid dehydratase: AEQU_1131.
5) 3-Methyl-2-oxobutanoic acid <=> L-Valine. L-Valine + 2-Oxoglutarate <=> 3-Methyl-2-oxobutanoic acid + L-Glutamate (R01214, EC 2.6.1.42). Catalysed by branched-chain amino acid aminotransferase: AEQU_1885.
6) New starting compound: 2-Oxobutanoate => (S)-2-Aceto-2-hydroxybutanoate. Pyruvate + 2-Oxobutanoate <=> (S)-2-Aceto-2-hydroxybutanoate + CO2 (R08648, EC 2.2.1.6). Catalysed by acetolactate synthase I/II/III large subunit: AEQU_1130; acetolactate synthase I/III small subunit: AEQU_1129.
7) (S)-2-Aceto-2-hydroxybutanoate <=> (R)-3-Hydroxy-3-methyl-2-oxopentanoate (R05069, EC 1.1.1.86). Catalysed by ketol-acid reductoisomerase: AEQU_1128.
8) (R)-3-Hydroxy-3-methyl-2-oxopentanoate => (R)-2,3-Dihydroxy-3-methylpentanoate. (R)-2,3-Dihydroxy-3-methylpentanoate + NADP+ <=> (R)-3-Hydroxy-3-methyl-2-oxopentanoate + NADPH + H+ (R05068, EC 1.1.1.86). Catalysed by ketol-acid reductoisomerase: AEQU_1128.
9) (R)-2,3-Dihydroxy-3-methylpentanoate => (S)-3-Methyl-2-oxopentanoic acid. (R)-2,3-Dihydroxy-3-methylpentanoate <=> (S)-3-Methyl-2-oxopentanoic acid + H2O (R05070, EC 4.2.1.9). Catalysed by dihydroxy-acid dehydratase: AEQU_1131.
10) (S)-3-Methyl-2-oxopentanoic acid <=> L-Isoleucine. L-Isoleucine + 2-Oxoglutarate <=> (S)-3-Methyl-2-oxopentanoic acid + L-Glutamate (R02199, EC 2.6.1.42). Catalysed by branched-chain amino acid aminotransferase: AEQU_1885.

[Reaction sequence 2]
1) Oxaloacetate + Acetyl-CoA => Citrate. Citrate + CoA <=> Acetyl-CoA + H2O + Oxaloacetate (R00351, EC 2.3.3.5). Catalysed by 2-methylcitrate synthase: AEQU_2020.
2) Citrate => Isocitrate. Citrate <=> cis-Aconitate + H2O (R01325, EC 4.2.1.3). Catalysed by aconitate hydratase A / 2-methylisocitrate dehydratase: AEQU_0299. Then: Isocitrate <=> cis-Aconitate + H2O (R01900, EC 4.2.1.3). Catalysed by aconitate hydratase A / 2-methylisocitrate dehydratase: AEQU_0299. Alternatively: Citrate <=> Isocitrate (R01324, EC 4.2.1.3). Catalysed by aconitate hydratase A / 2-methylisocitrate dehydratase: AEQU_0299.
3) Isocitrate => 2-Oxoglutarate. Isocitrate + NADP+ <=> Oxalosuccinate + NADPH + H+ (R01899, EC 1.1.1.42). Catalysed by isocitrate dehydrogenase: AEQU_0545. Then: Oxalosuccinate <=> 2-Oxoglutarate + CO2 (R00268, EC 1.1.1.42). Catalysed by isocitrate dehydrogenase: AEQU_0545. Alternatively: Isocitrate + NADP+ <=> 2-Oxoglutarate + CO2 + NADPH + H+ (R00267, EC 1.1.1.42). Catalysed by isocitrate dehydrogenase: AEQU_0545.

[Reaction sequence 3]
1) L-Glutamate => N-Acetyl-L-glutamate. Acetyl-CoA + L-Glutamate <=> CoA + N-Acetyl-L-glutamate (R00259, EC 2.3.1.1). Catalysed by glutamate N-acetyltransferase / amino-acid N-acetyltransferase: AEQU_0286.
2) N-Acetyl-L-glutamate => N-Acetyl-L-glutamate 5-phosphate. ATP + N-Acetyl-L-glutamate <=> ADP + N-Acetyl-L-glutamate 5-phosphate (R02649, EC 2.7.2.8). Catalysed by acetylglutamate kinase: AEQU_0287.
3) N-Acetyl-L-glutamate 5-phosphate => N-Acetyl-L-glutamate 5-semialdehyde. N-Acetyl-L-glutamate 5-semialdehyde + Orthophosphate + NADP+ <=> N-Acetyl-L-glutamate 5-phosphate + NADPH + H+ (R03443, EC 1.2.1.38). Catalysed by N-acetyl-gamma-glutamyl-phosphate reductase: AEQU_0285.
4) N-Acetyl-L-glutamate 5-semialdehyde => N-Acetylornithine. N-Acetylornithine + 2-Oxoglutarate <=> N-Acetyl-L-glutamate 5-semialdehyde + L-Glutamate (R02283, EC 2.6.1.11). Catalysed by acetylornithine/N-succinyldiaminopimelate aminotransferase: AEQU_0288.
5) N-Acetylornithine => L-Ornithine. N-Acetylornithine + L-Glutamate <=> L-Ornithine + N-Acetyl-L-glutamate (R02282, EC 2.3.1.35). Catalysed by glutamate N-acetyltransferase / amino-acid N-acetyltransferase: AEQU_0286.

[Reaction sequence 4]
1) 3-Methyl-2-oxobutanoic acid + Acetyl-CoA => alpha-Isopropylmalate. alpha-Isopropylmalate + CoA <=> Acetyl-CoA + 3-Methyl-2-oxobutanoic acid + H2O (R01213, EC 2.3.3.13). Catalysed by 2-isopropylmalate synthase: AEQU_0779, AEQU_0929.
2) alpha-Isopropylmalate => (2R,3S)-3-Isopropylmalate. alpha-Isopropylmalate <=> 2-Isopropylmaleate + H2O (R03968, EC 4.2.1.33). Catalysed by 3-isopropylmalate/(R)-2-methylmalate dehydratase large subunit: AEQU_1787; 3-isopropylmalate/(R)-2-methylmalate dehydratase small subunit: AEQU_1786. Then: (2R,3S)-3-Isopropylmalate <=> 2-Isopropylmaleate + H2O (R04001, EC 4.2.1.33). Catalysed by 3-isopropylmalate/(R)-2-methylmalate dehydratase large subunit: AEQU_1787; 3-isopropylmalate/(R)-2-methylmalate dehydratase small subunit: AEQU_1786.
3) (2R,3S)-3-Isopropylmalate => 4-Methyl-2-oxopentanoate. (2R,3S)-3-Isopropylmalate + NAD+ <=> (2S)-2-Isopropyl-3-oxosuccinate + NADH + H+ (R04426, EC 1.1.1.85). Catalysed by 3-isopropylmalate dehydrogenase: AEQU_1785. Then: 4-Methyl-2-oxopentanoate + CO2 <=> (2S)-2-Isopropyl-3-oxosuccinate (R01652). Non-enzymatic.

[Reaction sequence 5 (genes listed for only part of it)]
1) Pyruvate => (R)-2-Methylmalate. Reaction R07399. No gene is listed for this step.
2) (R)-2-Methylmalate => 2-Methylmaleate. (R)-2-Methylmalate <=> 2-Methylmaleate + H2O (R03896, EC 4.2.1.35). Catalysed by 3-isopropylmalate/(R)-2-methylmalate dehydratase large subunit: AEQU_1787; 3-isopropylmalate/(R)-2-methylmalate dehydratase small subunit: AEQU_1786.
3) 2-Methylmaleate => D-erythro-3-Methylmalate. 2-Methylmaleate + H2O <=> D-erythro-3-Methylmalate (R03898, EC 4.2.1.35). Catalysed by 3-isopropylmalate/(R)-2-methylmalate dehydratase large subunit: AEQU_1787; 3-isopropylmalate/(R)-2-methylmalate dehydratase small subunit: AEQU_1786.
4) D-erythro-3-Methylmalate => 2-Oxobutanoate. 2-Oxobutanoate + CO2 + NADH + H+ <=> D-erythro-3-Methylmalate + NAD+ (R00994, EC 1.1.1.85). Catalysed by 3-isopropylmalate dehydrogenase: AEQU_1785.

[Further reactions]
- L-Aspartate => 4-Phospho-L-aspartate. ATP + L-Aspartate <=> ADP + 4-Phospho-L-aspartate (R00480, EC 2.7.2.4). Catalysed by aspartate kinase: AEQU_1518.
- 4-Phospho-L-aspartate => L-Aspartate 4-semialdehyde. L-Aspartate 4-semialdehyde + Orthophosphate + NADP+ <=> 4-Phospho-L-aspartate + NADPH + H+ (R02291, EC 1.2.1.11). Catalysed by aspartate-semialdehyde dehydrogenase: AEQU_1517.
- Links 2-Oxoglutarate + L-Phenylalanine and L-Glutamate + Phenylpyruvate. L-Phenylalanine + 2-Oxoglutarate <=> Phenylpyruvate + L-Glutamate (R00694, EC 2.6.1.1). Catalysed by aspartate aminotransferase: AEQU_0387.
- Links 2-Oxoglutarate + L-Tyrosine and L-Glutamate + 3-(4-Hydroxyphenyl)pyruvate. L-Tyrosine + 2-Oxoglutarate <=> 3-(4-Hydroxyphenyl)pyruvate + L-Glutamate (R00734, EC 2.6.1.1). Catalysed by aspartate aminotransferase: AEQU_0387.
- 2-Oxoglutarate => Succinyl-CoA. 2 Reduced ferredoxin + Succinyl-CoA + CO2 + 2 H+ <=> 2 Oxidized ferredoxin + 2-Oxoglutarate + CoA (R01197, EC 1.2.7.11, 1.2.7.3). Catalysed by 2-oxoglutarate/2-oxoacid ferredoxin oxidoreductase subunit alpha: AEQU_1116; 2-oxoglutarate/2-oxoacid ferredoxin oxidoreductase subunit beta: AEQU_1114; 2-oxoglutarate ferredoxin oxidoreductase subunit delta: AEQU_1115; 2-oxoglutarate ferredoxin oxidoreductase subunit gamma: AEQU_1113.
- 2-Oxoadipate <=> L-2-Aminoadipate. L-2-Aminoadipate + 2-Oxoglutarate <=> 2-Oxoadipate + L-Glutamate (R01939, EC 2.6.1.39). Catalysed by 2-aminoadipate transaminase: AEQU_0039, AEQU_1988.
- Pyruvate => Acetyl-CoA. 2 Reduced ferredoxin + Acetyl-CoA + CO2 + 2 H+ <=> 2 Oxidized ferredoxin + Pyruvate + CoA (R01196, EC 1.2.7.1, 1.2.7.11). Catalysed by pyruvate ferredoxin oxidoreductase alpha subunit: AEQU_0768; pyruvate ferredoxin oxidoreductase beta subunit: AEQU_0769; pyruvate ferredoxin oxidoreductase delta subunit: AEQU_0767; pyruvate ferredoxin oxidoreductase gamma subunit: AEQU_0766; 2-oxoglutarate/2-oxoacid ferredoxin oxidoreductase subunit alpha: AEQU_1116; 2-oxoglutarate/2-oxoacid ferredoxin oxidoreductase subunit beta: AEQU_1114; pyruvate-ferredoxin/flavodoxin oxidoreductase: AEQU_1459.
- Pyruvate => Acetyl-CoA. Pyruvate + CoA + Oxidized flavodoxin <=> Acetyl-CoA + CO2 + Reduced flavodoxin (R10866, EC 1.2.8.1). Catalysed by pyruvate-ferredoxin/flavodoxin oxidoreductase: AEQU_1459.
- 2-Oxobutanoate => Propanoyl-CoA. 2 Oxidized ferredoxin + 2-Oxobutanoate + CoA <=> 2 Reduced ferredoxin + Propanoyl-CoA + CO2 + 2 H+ (R01199, EC 1.2.7.1). Catalysed by pyruvate ferredoxin oxidoreductase alpha subunit: AEQU_0768; pyruvate ferredoxin oxidoreductase beta subunit: AEQU_0769; pyruvate ferredoxin oxidoreductase delta subunit: AEQU_0767; pyruvate ferredoxin oxidoreductase gamma subunit: AEQU_0766.
- 2-Oxobutanoate <=> (S)-2-Aminobutanoate. (S)-2-Aminobutanoate + 2-Oxoglutarate <=> 2-Oxobutanoate + L-Glutamate (R10991, EC 2.6.1.42). Catalysed by branched-chain amino acid aminotransferase: AEQU_1885.
- Oxaloacetate <=> L-Aspartate. L-Aspartate + 2-Oxoglutarate <=> Oxaloacetate + L-Glutamate (R00355, EC 2.6.1.1). Catalysed by aspartate aminotransferase: AEQU_0387.
- alpha-Isopropylmalate => (2R,3S)-3-Isopropylmalate. (2R,3S)-3-Isopropylmalate <=> alpha-Isopropylmalate (R10170, EC 4.2.1.33). Catalysed by 3-isopropylmalate/(R)-2-methylmalate dehydratase large subunit: AEQU_1787; 3-isopropylmalate/(R)-2-methylmalate dehydratase small subunit: AEQU_1786.
- (2R,3S)-3-Isopropylmalate => 4-Methyl-2-oxopentanoate. (2R,3S)-3-Isopropylmalate + NAD+ <=> 4-Methyl-2-oxopentanoate + CO2 + NADH + H+ (R10052, EC 1.1.1.85). Catalysed by 3-isopropylmalate dehydrogenase: AEQU_1785.
- 4-Methyl-2-oxopentanoate <=> L-Leucine. L-Leucine + 2-Oxoglutarate <=> 4-Methyl-2-oxopentanoate + L-Glutamate (R01090, EC 2.6.1.42). Catalysed by branched-chain amino acid aminotransferase: AEQU_1885.
- L-Alanine <=> Pyruvate. L-Alanine + Glyoxylate <=> Pyruvate + Glycine (R00369, EC 2.6.1.-). Catalysed by 2-aminoadipate transaminase: AEQU_0039, AEQU_1988.
- 2-(2'-Methylthio)ethylmalic acid <=> 3-(2'-Methylthio)ethylmalic acid (R08620, EC 4.2.1.170). Catalysed by 3-isopropylmalate/(R)-2-methylmalate dehydratase large subunit: AEQU_1787.
- Links 2-Oxo-5-methylthiopentanoic acid and Homomethionine. 2-Oxo-5-methylthiopentanoic acid + L-Amino acid <=> Homomethionine + 2-Oxo acid (R08622, EC 2.6.1.-). Catalysed by branched-chain amino acid aminotransferase: AEQU_1885.
- 2-(3'-Methylthio)propylmalic acid <=> 3-(3'-Methylthio)propylmalic acid (R08624, EC 4.2.1.170). Catalysed by 3-isopropylmalate/(R)-2-methylmalate dehydratase large subunit: AEQU_1787.
- Links 2-Oxo-6-methylthiohexanoic acid and Dihomomethionine. 2-Oxo-6-methylthiohexanoic acid + L-Amino acid <=> Dihomomethionine + 2-Oxo acid (R08626, EC 2.6.1.-). Catalysed by branched-chain amino acid aminotransferase: AEQU_1885.
- 2-(4'-Methylthio)butylmalic acid <=> 3-(4'-Methylthio)butylmalic acid (R08628, EC 4.2.1.170). Catalysed by 3-isopropylmalate/(R)-2-methylmalate dehydratase large subunit: AEQU_1787.
- 2-(5'-Methylthio)pentylmalic acid <=> 3-(5'-Methylthio)pentylmalic acid (R08634, EC 4.2.1.170). Catalysed by 3-isopropylmalate/(R)-2-methylmalate dehydratase large subunit: AEQU_1787.
- 2-(6'-Methylthio)hexylmalic acid <=> 3-(6'-Methylthio)hexylmalic acid (R08641, EC 4.2.1.170). Catalysed by 3-isopropylmalate/(R)-2-methylmalate dehydratase large subunit: AEQU_1787.
- 2-(7'-Methylthio)heptylmalic acid <=> 3-(7'-Methylthio)heptylmalic acid (R08645, EC 4.2.1.170). Catalysed by 3-isopropylmalate/(R)-2-methylmalate dehydratase large subunit: AEQU_1787.

The pathway described above: 2-Oxocarboxylic acid metabolism - Adlercreutzia equolifaciens
KEGG pathway aeq01210
Class: Pathway map

[Modules complete in this genome]
- Valine/isoleucine biosynthesis, pyruvate => valine / 2-oxobutanoate => isoleucine (M00019)
- Ornithine biosynthesis, glutamate => ornithine (M00028)
- Citrate cycle, first carbon oxidation, oxaloacetate => 2-oxoglutarate (M00010)
- Leucine biosynthesis, 2-oxoisovalerate => 2-oxoisocaproate (M00432)
- Pyruvate oxidation, pyruvate => acetyl-CoA (M00307)
